AGORA2 Salmonella enterica subsp enterica serovar Newport str CVM 19443: Glycerophospholipid metabolism (part 1 of 2)
Organism: Salmonella enterica subsp enterica serovar Newport str CVM 19443
203 reactions and 67 genes.

- 1-Alkenyl-2-acylglycerol + CDPcholine <-> Choline plasmalogen + CMP + H+ in the cytosol. CDPcholine:1-alkenyl-2-acylglycerol cholinephosphotransferase, encoded by WP_000039993.1.
- 1-alkyl-sn-glycerol 3-phosphate(1-) + Acetyl-CoA + H+ <-> 2-Acetyl-1-alkyl-sn-glycero-3-phosphate + CoA in the cytosol. Acetyl-CoA:1-alkyl-sn-glycero-3-phosphate 2-O-acetyltransferase, encoded by WP_001263889.1 or SEEN443_RS41455.
- 14-methyl-hexa-decanoyl-ACP + CoA <-> acyl carrier protein + fa12coa,Anteiso-C17:0 CoA Anteisoheptadecanoyl-CoA in the cytosol. 14-methyl-hexa-decanoyl-ACP[acyl-carrier-protein] transferase (EC 2.3.1.180), encoded by SEEN443_RS36865.
- 2-methylbutanoyl-CoA(4-) + acyl carrier protein <-> 2-methylbutanoyl-ACP,2-methylbutyryl-ACP + CoA in the cytosol. 2-methylbutanoyl-CoA[acyl-carrier-protein] transferase (EC 2.3.1.180), encoded by SEEN443_RS36865.
- 12-methyl-tetra-decanoyl-ACP + CoA <-> acyl carrier protein + fa4coa,Anteiso-C15:0 CoA Anteisopentadecanoyl-CoA in the cytosol. 12-methyl-tetra-decanoyl-ACP[acyl-carrier-protein] transferase (EC 2.3.1.180), encoded by SEEN443_RS36865.
- acyl carrier protein + isobutyryl-CoA(4-) <-> 2-methylpropionyl-ACP,isobutyryl-ACP + CoA in the cytosol. 2-methylpropionyl-CoA[acyl-carrier-protein] transferase (EC 2.3.1.180), encoded by SEEN443_RS36865.
- 14-methyl-pentadecanoyl-ACP + CoA <-> acyl carrier protein + fa6coa,Iso-C16:0 CoA Isohexadecanoyl-CoA in the cytosol. 14-methyl-pentadecanoyl-ACP[acyl-carrier-protein] transferase (EC 2.3.1.180), encoded by SEEN443_RS36865.
- 15-methyl-hexa-decanoyl-ACP + CoA <-> acyl carrier protein + fa11coa, Iso-C17:0 CoA Isoheptadecanoyl-CoA in the cytosol. 15-methyl-hexa-decanoyl-ACP[acyl-carrier-protein] transferase (EC 2.3.1.180), encoded by SEEN443_RS36865.
- 13-methyl-tetra-decanoyl-ACP + CoA <-> acyl carrier protein + fa3coa,Iso-C15:0 CoA Isopentadecanoyl-CoA in the cytosol. 13-methyl-tetra-decanoyl-ACP[acyl-carrier-protein] transferase (EC 2.3.1.180), encoded by SEEN443_RS36865.
- 12-methyl-tridecanoyl-ACP + CoA <-> acyl carrier protein + fa1coa,Iso-C14:0 CoA Isotetradecanoyl-CoA in the cytosol. 12-methyl-tridecanoyl-ACP[acyl-carrier-protein] transferase (EC 2.3.1.180), encoded by SEEN443_RS36865.
- acyl carrier protein + Isovaleryl-CoA <-> 3-methylbutanoyl-ACP,isovaleryl-ACP + CoA in the cytosol. 3-methylbutanoyl-CoA[acyl-carrier-protein] transferase (EC 2.3.1.180), encoded by SEEN443_RS36865.
- CoA + Palmitoyl-ACP (n-C16:0ACP) <-> acyl carrier protein + Palmitoyl-CoA (n-C16:0CoA) in the cytosol. hexadecanoyl-ACP[acyl-carrier-protein] transferase (EC 2.3.1.180), encoded by SEEN443_RS36865.
- CoA + Octadecanoyl-ACP (n-C18:0ACP) <-> acyl carrier protein + Stearoyl-CoA (n-C18:0CoA) in the cytosol. stearyl-ACP[acyl-carrier-protein] transferase (EC 2.3.1.180), encoded by SEEN443_RS36865.
- CoA + Myristoyl-ACP (n-C14:0ACP) <-> acyl carrier protein + Tetradecanoyl-CoA (n-C14:0CoA) in the cytosol. tetradecanoyl-ACP[acyl-carrier-protein] transferase (EC 2.3.1.180), encoded by SEEN443_RS36865.
- 1-tetradecanoyl-sn-glycerol 3-phosphate + Tetradecanoyl-CoA (n-C14:0CoA) -> CoA + 1,2-ditetradecanoyl-sn-glycerol 3-phosphate in the cytosol. myristoyl-1-acylglycerol-3-phosphate O-acyltransferase (EC 2.3.1.51), encoded by WP_000965730.1 or SEEN443_RS43510.
- CTP + H+ + 1,2-ditetradecanoyl-sn-glycerol 3-phosphate -> CDP-1,2-ditetradecanoylglycerol + Diphosphate in the cytosol. CDP-diacylglycerol synthetase (n-C14:0) (EC 2.7.7.41), encoded by SEEN443_RS27465 or WP_000922422.1.
- CDP-1,2-ditetradecanoylglycerol + H2O -> CMP + 2 H+ + 1,2-ditetradecanoyl-sn-glycerol 3-phosphate in the cytosol. CDP-Diacylglycerol pyrophostatase (n-C14:0) (EC 3.6.1.26), encoded by SEEN443_RS37815 or WP_000750762.1.
- CDP-1,2-ditetradecanoylglycerol + Glycerol 3-phosphate -> CMP + H+ + Phosphatidylglycerophosphate (ditetradecanoyl, n-C14:0) in the cytosol. Phosphatidylglycerol synthase (n-C14:0) (EC 2.7.8.5), encoded by SEEN443_RS34245 or WP_001160192.1.
- H2O + Phosphatidylglycerophosphate (ditetradecanoyl, n-C14:0) -> Phosphatidylglycerol (ditetradecanoyl, n-C14:0) + phosphate in the cytosol. phosphatidylglycerol phosphate phosphatase (n-C14:0) (EC 3.1.3.27), encoded by (SEEN443_RS31725 or WP_000154063.1) or (WP_000948651.1 or SEEN443_RS35390).
- 2 Phosphatidylglycerol (ditetradecanoyl, n-C14:0) <-> cardiolipin (tetratetradecanoyl, n-C14:0) + Glycerol in the cytosol. myristoyl-cardiolipin synthase (EC 2.7.8.-), encoded by SEEN443_RS35245 or SEEN443_RS25745.
- 2 Phosphatidylglycerol (dihexadecanoyl, n-C16:0) <-> cardiolipin (tetrahexadecanoyl, n-C16:0) + Glycerol in the cytosol. palmitoyl-cardiolipin synthase (EC 2.7.8.-), encoded by SEEN443_RS25745 or SEEN443_RS35245.
- 2 Phosphatidylglycerol (dioctadecanoyl, n-C18:0) <-> cardiolipin (tetraoctadecanoyl, n-C18:0) + Glycerol in the cytosol. stearoyl-cardiolipin synthase (EC 2.7.8.-), encoded by SEEN443_RS35245 or SEEN443_RS25745.
- 2 Phosphatidylglycerol (12-methyl-tetradecanoyl, anteiso-C15) <-> cardiolipin (12-methyl-tetradecanoyl, anteiso-C15) + Glycerol in the cytosol. anteisopentadecanoyl-cardiolipin synthase (EC 2.7.8.-), encoded by SEEN443_RS35245 or SEEN443_RS25745.
- 2 Phosphatidylglycerol (14-methyl-hexadecanoyl, anteiso-C17) <-> cardiolipin (14-methyl-hexadecanoyl, anteiso-C17) + Glycerol in the cytosol. anteisoheptadecanoyl-cardiolipin synthase (EC 2.7.8.-), encoded by SEEN443_RS35245 or SEEN443_RS25745.
- 2 Phosphatidylglycerol (12-methyltridecanoyl, iso-C14) <-> cardiolipin (12-methyl-tridecanoyl, iso-C14) + Glycerol in the cytosol. isotetradecanoyl-cardiolipin synthase (EC 2.7.8.-), encoded by SEEN443_RS25745 or SEEN443_RS35245.
- 2 Phosphatidylglycerol (13-methyltetradecanoyl, iso-C15) <-> cardiolipin (13-methyl-tetradecanoyl, iso-C15) + Glycerol in the cytosol. isopentadecanoyl-cardiolipin synthase (EC 2.7.8.-), encoded by SEEN443_RS35245 or SEEN443_RS25745.
- 2 Phosphatidylglycerol (14-methylpentadecanoyl, iso-C16) <-> cardiolipin (14-methyl-pentadecanoyl, iso-C16) + Glycerol in the cytosol. isohexadecanoyl-cardiolipin synthase (EC 2.7.8.-), encoded by SEEN443_RS35245 or SEEN443_RS25745.
- 2 Phosphatidylglycerol (15-methyl-hexadecanoyl, iso-C17) <-> cardiolipin (15-methyl-hexadecanoyl, iso-C17) + Glycerol in the cytosol. isoheptadecanoyl-cardiolipin synthase (EC 2.7.8.-), encoded by SEEN443_RS25745 or SEEN443_RS35245.
- Glycerol + NAD+ -> glycerone + H+ + NADH in the cytosol. Glycerol dehydrogenase (EC 1.1.1.6), encoded by (SEEN443_RS39445 or SEEN443_RS47300 or SEEN443_RS30860 or WP_000258846.1 or WP_000374031.1) or (SEEN443_RS47300 or SEEN443_RS39445 or WP_000374031.1 or WP_000258846.1 or SEEN443_RS30860).
- ATP + Glycerol -> ADP + Glycerol 3-phosphate + H+ in the cytosol. Glycerol Kinase (EC 2.7.1.30), encoded by WP_000136809.1 or SEEN443_RS37710.
- Dodecanoyl-ACP (n-C12:0ACP) + Glycerol 3-phosphate -> 1-acyl-sn-glycerol 3-phosphate(2-) + acyl carrier protein in the cytosol. glycerol-3-phosphate acyltransferase (C12:0) (EC 2.3.1.15), encoded by (WP_001272784.1 or SEEN443_RS45730) or (SEEN443_RS43680 and SEEN443_RS36855).
- 1-acyl-sn-glycerol 3-phosphate(2-) + Dodecanoyl-ACP (n-C12:0ACP) -> acyl carrier protein + 1,2-didodecanoyl-sn-glycerol 3-phosphate in the cytosol. 1-tetradecanoyl-sn-glycerol 3-phosphate O-acyltransferase (n-C12:0) (EC 2.3.1.51), encoded by WP_000965730.1 or SEEN443_RS43510.
- CTP + H+ + 1,2-didodecanoyl-sn-glycerol 3-phosphate -> CDP-1,2-didodecanoylglycerol + Diphosphate in the cytosol. CDP-diacylglycerol synthetase (n-C12:0) (EC 2.7.7.41), encoded by WP_000922422.1 or SEEN443_RS27465.
- CDP-1,2-didodecanoylglycerol + H2O -> CMP + 2 H+ + 1,2-didodecanoyl-sn-glycerol 3-phosphate in the cytosol. CDP-Diacylglycerol pyrophostatase (n-C12:0) (EC 3.6.1.26), encoded by WP_000750762.1 or SEEN443_RS37815.
- CDP-1,2-didodecanoylglycerol + Glycerol 3-phosphate -> CMP + H+ + Phosphatidylglycerophosphate (didodecanoyl, n-C12:0) in the cytosol. Phosphatidylglycerol synthase (n-C12:0) (EC 2.7.8.5), encoded by SEEN443_RS34245 or WP_001160192.1.
- H2O + Phosphatidylglycerophosphate (didodecanoyl, n-C12:0) -> Phosphatidylglycerol (didodecanoyl, n-C12:0) + phosphate in the cytosol. phosphatidylglycerol phosphate phosphatase (n-C14:0) (EC 3.1.3.27), encoded by (WP_000154063.1 or SEEN443_RS31725) or (SEEN443_RS35390 or WP_000948651.1).
- CDP-1,2-didodecanoylglycerol + L-serine -> CMP + H+ + phosphatidylserine (didodecanoyl, n-C12:0) in the cytosol. Phosphatidylserine syntase (n-C12:0) (EC 2.7.8.8), encoded by SEEN443_RS29645.
- H+ + phosphatidylserine (didodecanoyl, n-C12:0) -> CO2 + phosphatidylethanolamine (didodecanoyl, n-C12:0) in the cytosol. Phosphatidylserine decarboxylase (n-C12:0) (EC 4.1.1.65), encoded by SEEN443_RS45205.
- 1-acyl-sn-glycerol 3-phosphate(2-) + H2O -> laurate + Glycerol 3-phosphate + H+ in the cytosol. Lysophospholipase L1 (2-acylglycerophosphotidate, n-C12:0) (EC 3.1.1.5), encoded by WP_000487685.1 or SEEN443_RS46505.
- Glycerol 3-phosphate + Myristoyl-ACP (n-C14:0ACP) -> 1-tetradecanoyl-sn-glycerol 3-phosphate + acyl carrier protein in the cytosol. glycerol-3-phosphate acyltransferase (C14:0) (EC 2.3.1.15), encoded by (SEEN443_RS45730 or WP_001272784.1) or (SEEN443_RS36855 and SEEN443_RS43680).
- 1-tetradecanoyl-sn-glycerol 3-phosphate + Myristoyl-ACP (n-C14:0ACP) -> acyl carrier protein + 1,2-ditetradecanoyl-sn-glycerol 3-phosphate in the cytosol. 1-tetradecanoyl-sn-glycerol 3-phosphate O-acyltransferase (n-C14:0) (EC 2.3.1.51), encoded by SEEN443_RS43510 or WP_000965730.1.
- 1-tetradecanoyl-sn-glycerol 3-phosphate + H2O -> Glycerol 3-phosphate + H+ + tetradecanoate (n-C14:0) in the cytosol. Lysophospholipase L1 (2-acylglycerophosphotidate, n-C14:0) (EC 3.1.1.5), encoded by WP_000487685.1 or SEEN443_RS46505.
- Glycerol 3-phosphate + cis-tetradec-7-enoyl-[acyl-carrier protein] (n-C14:1) -> 1-tetradec-7-enoyl-sn-glycerol 3-phosphate + acyl carrier protein in the cytosol. glycerol-3-phosphate acyltransferase (C14:1) (EC 2.3.1.15), encoded by (WP_001272784.1 or SEEN443_RS45730) or (SEEN443_RS36855 and SEEN443_RS43680).
- 1-tetradec-7-enoyl-sn-glycerol 3-phosphate + cis-tetradec-7-enoyl-[acyl-carrier protein] (n-C14:1) -> acyl carrier protein + 1,2-ditetradec-7-enoyl-sn-glycerol 3-phosphate in the cytosol. 1-tetradec-7-enoyl-sn-glycerol 3-phosphate O-acyltransferase (n-C14:1) (EC 2.3.1.51), encoded by WP_000965730.1 or SEEN443_RS43510.
- CTP + H+ + 1,2-ditetradec-7-enoyl-sn-glycerol 3-phosphate -> CDP-1,2-ditetradec-7-enoylglycerol + Diphosphate in the cytosol. CDP-diacylglycerol synthetase (n-C14:1) (EC 2.7.7.41), encoded by SEEN443_RS27465 or WP_000922422.1.
- CDP-1,2-ditetradec-7-enoylglycerol + H2O -> CMP + 2 H+ + 1,2-ditetradec-7-enoyl-sn-glycerol 3-phosphate in the cytosol. CDP-Diacylglycerol pyrophostatase (n-C14:1) (EC 3.6.1.26), encoded by WP_000750762.1 or SEEN443_RS37815.
- CDP-1,2-ditetradec-7-enoylglycerol + Glycerol 3-phosphate -> CMP + H+ + Phosphatidylglycerophosphate (ditetradec-7-enoyl, n-C14:1) in the cytosol. Phosphatidylglycerol synthase (n-C14:1) (EC 2.7.8.5), encoded by SEEN443_RS34245 or WP_001160192.1.
- H2O + Phosphatidylglycerophosphate (ditetradec-7-enoyl, n-C14:1) -> Phosphatidylglycerol (ditetradec-7-enoyl, n-C14:1) + phosphate in the cytosol. phosphatidylglycerol phosphate phosphatase (n-C14:1) (EC 3.1.3.27), encoded by (WP_000154063.1 or SEEN443_RS31725) or (WP_000948651.1 or SEEN443_RS35390).
- CDP-1,2-ditetradec-7-enoylglycerol + L-serine -> CMP + H+ + phosphatidylserine (ditetradec-7-enoyl, n-C14:1) in the cytosol. Phosphatidylserine syntase (n-C14:1) (EC 2.7.8.8), encoded by SEEN443_RS29645.
- H+ + phosphatidylserine (ditetradec-7-enoyl, n-C14:1) -> CO2 + phosphatidylethanolamine (ditetradec-7-enoyl, n-C14:1) in the cytosol. Phosphatidylserine decarboxylase (n-C14:1) (EC 4.1.1.65), encoded by SEEN443_RS45205.
- 1-tetradec-7-enoyl-sn-glycerol 3-phosphate + H2O -> Glycerol 3-phosphate + H+ + tetradecenoate (n-C14:1) in the cytosol. Lysophospholipase L1 (2-acylglycerophosphotidate, n-C14:1) (EC 3.1.1.5), encoded by WP_000487685.1 or SEEN443_RS46505.
- Glycerol 3-phosphate + Palmitoyl-ACP (n-C16:0ACP) -> 1-hexadecanoyl-sn-glycerol 3-phosphate + acyl carrier protein in the cytosol. glycerol-3-phosphate acyltransferase (C16:0) (EC 2.3.1.15), encoded by (WP_001272784.1 or SEEN443_RS45730) or (SEEN443_RS36855 and SEEN443_RS43680).
- 1-hexadecanoyl-sn-glycerol 3-phosphate + Palmitoyl-CoA (n-C16:0CoA) -> CoA + 1,2-dihexadecanoyl-sn-glycerol 3-phosphate in the cytosol. palmitoyl-1-acylglycerol-3-phosphate O-acyltransferase (EC 2.3.1.51), encoded by SEEN443_RS43510 or WP_000965730.1.
- CTP + H+ + 1,2-dihexadecanoyl-sn-glycerol 3-phosphate -> CDP-1,2-dihexadecanoylglycerol + Diphosphate in the cytosol. CDP-diacylglycerol synthetase (n-C16:0) (EC 2.7.7.41), encoded by WP_000922422.1 or SEEN443_RS27465.
- CDP-1,2-dihexadecanoylglycerol + H2O -> CMP + 2 H+ + 1,2-dihexadecanoyl-sn-glycerol 3-phosphate in the cytosol. CDP-Diacylglycerol pyrophostatase (n-C16:0) (EC 3.6.1.26), encoded by SEEN443_RS37815 or WP_000750762.1.
- CDP-1,2-dihexadecanoylglycerol + Glycerol 3-phosphate -> CMP + H+ + Phosphatidylglycerophosphate (dihexadecanoyl, n-C16:0) in the cytosol. Phosphatidylglycerol synthase (n-C16:0) (EC 2.7.8.5), encoded by WP_001160192.1 or SEEN443_RS34245.
- H2O + Phosphatidylglycerophosphate (dihexadecanoyl, n-C16:0) -> Phosphatidylglycerol (dihexadecanoyl, n-C16:0) + phosphate in the cytosol. phosphatidylglycerol phosphate phosphatase (n-C16:0) (EC 3.1.3.27), encoded by (WP_000154063.1 or SEEN443_RS31725) or (SEEN443_RS35390 or WP_000948651.1).
- CDP-1,2-dihexadecanoylglycerol + L-serine -> CMP + H+ + phosphatidylserine (dihexadecanoyl, n-C16:0) in the cytosol. Phosphatidylserine syntase (n-C16:0) (EC 2.7.8.8), encoded by SEEN443_RS29645.
- H+ + phosphatidylserine (dihexadecanoyl, n-C16:0) -> CO2 + phosphatidylethanolamine (dihexadecanoyl, n-C16:0) in the cytosol. Phosphatidylserine decarboxylase (n-C16:0) (EC 4.1.1.65), encoded by SEEN443_RS45205.
- 1-hexadecanoyl-sn-glycerol 3-phosphate + Palmitoyl-ACP (n-C16:0ACP) -> acyl carrier protein + 1,2-dihexadecanoyl-sn-glycerol 3-phosphate in the cytosol. 1-hexadecanoyl-sn-glycerol 3-phosphate O-acyltransferase (n-C16:0) (EC 2.3.1.51), encoded by SEEN443_RS43510 or WP_000965730.1.
- 1-hexadecanoyl-sn-glycerol 3-phosphate + H2O -> Glycerol 3-phosphate + H+ + Hexadecanoate (n-C16:0) in the cytosol. Lysophospholipase L1 (2-acylglycerophosphotidate, n-C16:0) (EC 3.1.1.5), encoded by SEEN443_RS46505 or WP_000487685.1.
- Glycerol 3-phosphate + cis-hexadec-9-enoyl-[acyl-carrier protein] (n-C16:1) -> 1-hexadec-9-enoyl-sn-glycerol 3-phosphate + acyl carrier protein in the cytosol. glycerol-3-phosphate acyltransferase (C16:1) (EC 2.3.1.15), encoded by (WP_001272784.1 or SEEN443_RS45730) or (SEEN443_RS43680 and SEEN443_RS36855).
- 1-hexadec-9-enoyl-sn-glycerol 3-phosphate + cis-hexadec-9-enoyl-[acyl-carrier protein] (n-C16:1) -> acyl carrier protein + 1,2-dihexadec-9-enoyl-sn-glycerol 3-phosphate in the cytosol. 1-hexadec-7-enoyl-sn-glycerol 3-phosphate O-acyltransferase (n-C16:1) (EC 2.3.1.51), encoded by WP_000965730.1 or SEEN443_RS43510.
- CTP + H+ + 1,2-dihexadec-9-enoyl-sn-glycerol 3-phosphate -> CDP-1,2-dihexadec-9-enoylglycerol + Diphosphate in the cytosol. CDP-diacylglycerol synthetase (n-C16:1) (EC 2.7.7.41), encoded by SEEN443_RS27465 or WP_000922422.1.
- CDP-1,2-dihexadec-9-enoylglycerol + H2O -> CMP + 2 H+ + 1,2-dihexadec-9-enoyl-sn-glycerol 3-phosphate in the cytosol. CDP-Diacylglycerol pyrophostatase (n-C16:1) (EC 3.6.1.26), encoded by SEEN443_RS37815 or WP_000750762.1.
- CDP-1,2-dihexadec-9-enoylglycerol + Glycerol 3-phosphate -> CMP + H+ + Phosphatidylglycerophosphate (dihexadec-9-enoyl, n-C16:1) in the cytosol. Phosphatidylglycerol synthase (n-C16:1) (EC 2.7.8.5), encoded by SEEN443_RS34245 or WP_001160192.1.
- H2O + Phosphatidylglycerophosphate (dihexadec-9-enoyl, n-C16:1) -> Phosphatidylglycerol (dihexadec-9-enoyl, n-C16:1) + phosphate in the cytosol. phosphatidylglycerol phosphate phosphatase (n-C16:1) (EC 3.1.3.27), encoded by (WP_000154063.1 or SEEN443_RS31725) or (SEEN443_RS35390 or WP_000948651.1).
- CDP-1,2-dihexadec-9-enoylglycerol + L-serine -> CMP + H+ + phosphatidylserine (dihexadec-9-enoyl, n-C16:1) in the cytosol. Phosphatidylserine syntase (n-C16:1) (EC 2.7.8.8), encoded by SEEN443_RS29645.
- H+ + phosphatidylserine (dihexadec-9-enoyl, n-C16:1) -> CO2 + phosphatidylethanolamine (dihexadec-9enoyl, n-C16:1) in the cytosol. Phosphatidylserine decarboxylase (n-C16:1) (EC 4.1.1.65), encoded by SEEN443_RS45205.
- 1-hexadec-9-enoyl-sn-glycerol 3-phosphate + H2O -> Glycerol 3-phosphate + H+ + Hexadecenoate (n-C16:1) in the cytosol. Lysophospholipase L1 (2-acylglycerophosphotidate, n-C16:1) (EC 3.1.1.5), encoded by SEEN443_RS46505 or WP_000487685.1.
- Glycerol 3-phosphate + Octadecanoyl-ACP (n-C18:0ACP) -> 1-octadecanoyl-sn-glycerol 3-phosphate + acyl carrier protein in the cytosol. glycerol-3-phosphate acyltransferase (C18:0) (EC 2.3.1.15), encoded by (WP_001272784.1 or SEEN443_RS45730) or (SEEN443_RS36855 and SEEN443_RS43680).
- 1-octadecanoyl-sn-glycerol 3-phosphate + Stearoyl-CoA (n-C18:0CoA) -> CoA + 1,2-dioctadecanoyl-sn-glycerol 3-phosphate in the cytosol. stearoyl-1-acylglycerol-3-phosphate O-acyltransferase (EC 2.3.1.51), encoded by SEEN443_RS43510 or WP_000965730.1.
- CTP + H+ + 1,2-dioctadecanoyl-sn-glycerol 3-phosphate -> CDP-1,2-dioctadecanoylglycerol + Diphosphate in the cytosol. CDP-diacylglycerol synthetase (n-C18:0) (EC 2.7.7.41), encoded by SEEN443_RS27465 or WP_000922422.1.
- CDP-1,2-dioctadecanoylglycerol + H2O -> CMP + 2 H+ + 1,2-dioctadecanoyl-sn-glycerol 3-phosphate in the cytosol. CDP-Diacylglycerol pyrophostatase (n-C18:0) (EC 3.6.1.26), encoded by WP_000750762.1 or SEEN443_RS37815.
- CDP-1,2-dioctadecanoylglycerol + Glycerol 3-phosphate -> CMP + H+ + Phosphatidylglycerophosphate (dioctadecanoyl, n-C18:0) in the cytosol. Phosphatidylglycerol synthase (n-C18:0) (EC 2.7.8.5), encoded by SEEN443_RS34245 or WP_001160192.1.
- H2O + Phosphatidylglycerophosphate (dioctadecanoyl, n-C18:0) -> Phosphatidylglycerol (dioctadecanoyl, n-C18:0) + phosphate in the cytosol. phosphatidylglycerol phosphate phosphatase (n-C18:0) (EC 3.1.3.27), encoded by (SEEN443_RS31725 or WP_000154063.1) or (SEEN443_RS35390 or WP_000948651.1).
- CDP-1,2-dioctadecanoylglycerol + L-serine -> CMP + H+ + phosphatidylserine (dioctadecanoyl, n-C18:0) in the cytosol. Phosphatidylserine syntase (n-C18:0) (EC 2.7.8.8), encoded by SEEN443_RS29645.
- H+ + phosphatidylserine (dioctadecanoyl, n-C18:0) -> CO2 + phosphatidylethanolamine (dioctadecanoyl, n-C18:0) in the cytosol. Phosphatidylserine decarboxylase (n-C18:0) (EC 4.1.1.65), encoded by SEEN443_RS45205.
- 1-octadecanoyl-sn-glycerol 3-phosphate + Octadecanoyl-ACP (n-C18:0ACP) -> acyl carrier protein + 1,2-dioctadecanoyl-sn-glycerol 3-phosphate in the cytosol. 1-octadecanoyl-sn-glycerol 3-phosphate O-acyltransferase (n-C18:0) (EC 2.3.1.51), encoded by WP_000965730.1 or SEEN443_RS43510.
- 1-octadecanoyl-sn-glycerol 3-phosphate + H2O -> Glycerol 3-phosphate + H+ + octadecanoate (n-C18:0) in the cytosol. Lysophospholipase L1 (2-acylglycerophosphotidate, n-C18:0) (EC 3.1.1.5), encoded by WP_000487685.1 or SEEN443_RS46505.
- Glycerol 3-phosphate + cis-octadec-11-enoyl-[acyl-carrier protein] (n-C18:1) -> 1-octadec-11-enoyl-sn-glycerol 3-phosphate + acyl carrier protein in the cytosol. glycerol-3-phosphate acyltransferase (C18:1) (EC 2.3.1.15), encoded by (SEEN443_RS45730 or WP_001272784.1) or (SEEN443_RS36855 and SEEN443_RS43680).
- 1-octadec-11-enoyl-sn-glycerol 3-phosphate + cis-octadec-11-enoyl-[acyl-carrier protein] (n-C18:1) -> acyl carrier protein + 1,2-dioctadec-11-enoyl-sn-glycerol 3-phosphate in the cytosol. 1-octadec-7-enoyl-sn-glycerol 3-phosphate O-acyltransferase (n-C18:1) (EC 2.3.1.51), encoded by SEEN443_RS43510 or WP_000965730.1.
- CTP + H+ + 1,2-dioctadec-11-enoyl-sn-glycerol 3-phosphate -> CDP-1,2-dioctadec-11-enoylglycerol + Diphosphate in the cytosol. CDP-diacylglycerol synthetase (n-C18:1) (EC 2.7.7.41), encoded by SEEN443_RS27465 or WP_000922422.1.
- CDP-1,2-dioctadec-11-enoylglycerol + H2O -> CMP + 2 H+ + 1,2-dioctadec-11-enoyl-sn-glycerol 3-phosphate in the cytosol. CDP-Diacylglycerol pyrophostatase (n-C18:1) (EC 3.6.1.26), encoded by SEEN443_RS37815 or WP_000750762.1.
- CDP-1,2-dioctadec-11-enoylglycerol + Glycerol 3-phosphate -> CMP + H+ + Phosphatidylglycerophosphate (dioctadec-11-enoyl, n-C18:1) in the cytosol. Phosphatidylglycerol synthase (n-C18:1) (EC 2.7.8.5), encoded by SEEN443_RS34245 or WP_001160192.1.
- H2O + Phosphatidylglycerophosphate (dioctadec-11-enoyl, n-C18:1) -> Phosphatidylglycerol (dioctadec-11-enoyl, n-C18:1) + phosphate in the cytosol. phosphatidylglycerol phosphate phosphatase (n-C18:1) (EC 3.1.3.27), encoded by (SEEN443_RS31725 or WP_000154063.1) or (WP_000948651.1 or SEEN443_RS35390).
- CDP-1,2-dioctadec-11-enoylglycerol + L-serine -> CMP + H+ + phosphatidylserine (dioctadec-11-enoyl, n-C18:1) in the cytosol. Phosphatidylserine syntase (n-C18:1) (EC 2.7.8.8), encoded by SEEN443_RS29645.
- H+ + phosphatidylserine (dioctadec-11-enoyl, n-C18:1) -> CO2 + phosphatidylethanolamine (dioctadec-11-enoyl, n-C18:1) in the cytosol. Phosphatidylserine decarboxylase (n-C18:1) (EC 4.1.1.65), encoded by SEEN443_RS45205.
- 1-octadec-11-enoyl-sn-glycerol 3-phosphate + H2O -> Glycerol 3-phosphate + H+ + octadecenoate (n-C18:1) in the cytosol. Lysophospholipase L1 (2-acylglycerophosphotidate, n-C18:1) (EC 3.1.1.5), encoded by WP_000487685.1 or SEEN443_RS46505.
- fa4coa,Anteiso-C15:0 CoA Anteisopentadecanoyl-CoA + Glycerol 3-phosphate + H+ -> 1-anteisopentadecanoyl-sn-glycerol 3-phosphate (12-methyl-tetradecanoyl, anteiso-C15) + CoA in the cytosol. anteisopentadecanoyl-glycerol-3-phosphate O-acyltransferase (EC 2.3.1.15), encoded by (SEEN443_RS45730 or WP_001272784.1) or (SEEN443_RS36855 and SEEN443_RS43680).
- 1-anteisopentadecanoyl-sn-glycerol 3-phosphate (12-methyl-tetradecanoyl, anteiso-C15) + fa4coa,Anteiso-C15:0 CoA Anteisopentadecanoyl-CoA -> CoA + H+ + 1,2-dianteisopentadecanoyl-sn-glycerol 3-phosphate (12-methyl-tetradecanoyl, anteiso-C15) in the cytosol. anteisopentadecanoyl-1-acylglycerol-3-phosphate O-acyltransferase (EC 2.3.1.51), encoded by WP_000965730.1 or SEEN443_RS43510.
- CTP + H+ + 1,2-dianteisopentadecanoyl-sn-glycerol 3-phosphate (12-methyl-tetradecanoyl, anteiso-C15) -> CDP-1,2-dianteisopentadecanoylglycerol (12-methyl-tetradecanoyl, anteiso-C15) + Diphosphate in the cytosol. anteisopentadecanoyl-phosphatidate cytidylyltransferase (EC 2.7.7.41), encoded by SEEN443_RS27465 or WP_000922422.1.
- CDP-1,2-dianteisopentadecanoylglycerol (12-methyl-tetradecanoyl, anteiso-C15) + Glycerol 3-phosphate -> CMP + H+ + Phosphatidylglycerophosphate (12-methyl-tetradecanoyl, anteiso-C15) in the cytosol. anteisopentadecanoyl-CDPdiacylglycerolsn-glycerol-3-phosphate 3-phosphatidyltransferase (EC 2.7.8.5), encoded by SEEN443_RS34245 or WP_001160192.1.
- H2O + Phosphatidylglycerophosphate (12-methyl-tetradecanoyl, anteiso-C15) -> Phosphatidylglycerol (12-methyl-tetradecanoyl, anteiso-C15) + phosphate in the cytosol. anteisopentadecanoyl-Phosphatidylglycerophosphate phosphohydrolase (EC 3.1.3.27), encoded by (SEEN443_RS31725 or WP_000154063.1) or (WP_000948651.1 or SEEN443_RS35390).
- CDP-1,2-dianteisopentadecanoylglycerol (12-methyl-tetradecanoyl, anteiso-C15) + L-serine -> CMP + H+ + Phosphatidylserine (12-methyl-tetradecanoyl, anteiso-C15) in the cytosol. anteisopentadecanoyl-CDPdiacylglycerol-serine O-phosphatidyltransferase (EC 2.7.8.8), encoded by SEEN443_RS29645.
- H+ + Phosphatidylserine (12-methyl-tetradecanoyl, anteiso-C15) -> CO2 + Phosphatidylethanolamine (12-methyl-tetradecanoyl, anteiso-C15) in the cytosol. anteisopentadecanoyl-phosphatidylserine decarboxylase (EC 4.1.1.65), encoded by SEEN443_RS45205.
- fa12coa,Anteiso-C17:0 CoA Anteisoheptadecanoyl-CoA + Glycerol 3-phosphate -> 1-anteisoheptadecanoyl-sn-glycerol 3-phosphate (14-methyl-hexadecanoyl, anteiso-C17) + CoA in the cytosol. anteisoheptadecanoyl-glycerol-3-phosphate O-acyltransferase (EC 2.3.1.15), encoded by (WP_001272784.1 or SEEN443_RS45730) or (SEEN443_RS36855 and SEEN443_RS43680).
- 1-anteisoheptadecanoyl-sn-glycerol 3-phosphate (14-methyl-hexadecanoyl, anteiso-C17) + fa12coa,Anteiso-C17:0 CoA Anteisoheptadecanoyl-CoA -> CoA + 1,2-dianteisoheptadecanoyl-sn-glycerol 3-phosphate (14-methyl-hexadecanoyl, anteiso-C17) in the cytosol. anteisoheptadecanoyl-1-acylglycerol-3-phosphate O-acyltransferase (EC 2.3.1.51), encoded by WP_000965730.1 or SEEN443_RS43510.
- CTP + H+ + 1,2-dianteisoheptadecanoyl-sn-glycerol 3-phosphate (14-methyl-hexadecanoyl, anteiso-C17) -> CDP-1,2-dianteisoheptadecanoylglycerol (14-methyl-hexadecanoyl, anteiso-C17) + Diphosphate in the cytosol. anteisoheptadecanoyl-phosphatidate cytidylyltransferase (EC 2.7.7.41), encoded by WP_000922422.1 or SEEN443_RS27465.
- CDP-1,2-dianteisoheptadecanoylglycerol (14-methyl-hexadecanoyl, anteiso-C17) + Glycerol 3-phosphate -> CMP + H+ + Phosphatidylglycerophosphate (14-methyl-hexadecanoyl, anteiso-C17) in the cytosol. anteisoheptadecanoyl-CDPdiacylglycerolsn-glycerol-3-phosphate 3-phosphatidyltransferase (EC 2.7.8.5), encoded by SEEN443_RS34245 or WP_001160192.1.
- H2O + Phosphatidylglycerophosphate (14-methyl-hexadecanoyl, anteiso-C17) -> Phosphatidylglycerol (14-methyl-hexadecanoyl, anteiso-C17) + phosphate in the cytosol. anteisoheptadecanoyl-Phosphatidylglycerophosphate phosphohydrolase (EC 3.1.3.27), encoded by (WP_000154063.1 or SEEN443_RS31725) or (SEEN443_RS35390 or WP_000948651.1).
- CDP-1,2-dianteisoheptadecanoylglycerol (14-methyl-hexadecanoyl, anteiso-C17) + L-serine -> CMP + H+ + Phosphatidylserine (14-methyl-hexadecanoyl, anteiso-C17) in the cytosol. anteisoheptadecanoyl-CDPdiacylglycerol-serine O-phosphatidyltransferase (EC 2.7.8.8), encoded by SEEN443_RS29645.